One subsystem of lane122s000534_megahit (franciscozorrilla/soil_auxo), a genome-scale metabolic model of an organism or community that the file does not name: 8 reactions and 5 genes.
The model file names no subsystems; reactions are grouped by the subsystem or pathway that their identifiers have in BiGG, VMH, KEGG or MetaCyc, so a group may be only a fragment of its pathway.

reaction | equation | compartment | EC | gene rule | PMID
Acetylornithine deacetylase | N2-Acetyl-L-ornithine + H2O -> Acetate + L Ornithine | cytosol | 3.5.1.14, 3.5.1.16 | k141_16_flag_0_multi_268_9326_len_143315_96 | -
Ornithine transaminase | 2-Oxoglutarate + L Ornithine -> L-Glutamate 5-semialdehyde + L-Glutamate | cytosol | 2.6.1.13 | k141_33_flag_0_multi_333_0000_len_76592_26 | -
Histidinol phosphate transaminase | L-Glutamate + 3-(Imidazol-4-yl)-2-oxopropyl phosphate <-> 2-Oxoglutarate + L-Histidinol phosphate | cytosol | 2.6.1.9 | - | -
3 hydroxyisobutyryl CoA hydrolase | H2O + S 3 Hydroxyisobutyryl CoA C25H38N7O18P3S -> 3-Hydroxy-2-methylpropanoate + CoA + 2 H+ | cytosol | 3.1.2.4 | - | -
Imidazoleglycerol phosphate dehydratase | D-erythro-1-(Imidazol-4-yl)glycerol 3-phosphate -> H2O + 3-(Imidazol-4-yl)-2-oxopropyl phosphate | cytosol | 4.2.1.19 | - | -
Imidazolonepropionase | 4-Imidazolone-5-propanoate + H2O -> N-Formimidoyl-L-glutamate | cytosol | 3.5.2.7 | k141_23_flag_1_multi_310_0000_len_322474_251 | -
Formimidoylglutamase | N-Formimidoyl-L-glutamate + H2O -> Formamide + L-Glutamate | cytosol | 3.5.3.8 | k141_23_flag_1_multi_310_0000_len_322474_271 | -
Tryptophanase  L cysteine | L-Cysteine + H2O -> Hydrogen sulfide + Ammonium + Pyruvate | cytosol | 4.4.1.1, 4.4.1.28, 4.4.1.8 | k141_25_flag_1_multi_313_9178_len_392467_333 | -

Genes: k141_16_flag_0_multi_268_9326_len_143315_96, k141_23_flag_1_multi_310_0000_len_322474_271, k141_23_flag_1_multi_310_0000_len_322474_251, k141_33_flag_0_multi_333_0000_len_76592_26, k141_25_flag_1_multi_313_9178_len_392467_333

Subsystem: Amino acids and related molecules